SRR9274800.asm1 (Gibbons-Lab/2021_microbiome_course_data): Purine and Pyrimidine Biosynthesis
Organism: an organism or community that the file does not name
29 reactions and 32 genes.
The model file names no subsystems; reactions are grouped by the subsystem or pathway that their identifiers have in BiGG, VMH, KEGG or MetaCyc, so a group may be only a fragment of its pathway.

1. Adenylosuccinate synthase (ADSS), EC 6.3.4.4
   L-Aspartate + GTP + IMP => N6-(1,2-Dicarboxyethyl)-AMP + GDP + 2 H+ + Phosphate  (cytosol)
   Genes: k141_82_72

2. Adenylsuccinate lyase (ADSL1r), EC 4.3.2.2
   N6-(1,2-Dicarboxyethyl)-AMP <=> AMP + Fumarate  (cytosol)
   Genes: k141_63_115 or k141_83_16

3. Adenylosuccinate lyase (ADSL2r), EC 4.3.2.2
   (S)-2-[5-Amino-1-(5-phospho-D-ribosyl)imidazole-4-carboxamido]succinate <=> 5-Amino-1-(5-Phospho-D-ribosyl)imidazole-4-carboxamide + Fumarate  (cytosol)
   Genes: k141_63_115 or k141_83_16

4. Phosphoribosylaminoimidazolecarboxamide formyltransferase (AICART), EC 2.1.2.3
   10-Formyltetrahydrofolate + 5-Amino-1-(5-Phospho-D-ribosyl)imidazole-4-carboxamide <=> 5-Formamido-1-(5-phospho-D-ribosyl)imidazole-4-carboxamide + 5,6,7,8-Tetrahydrofolate  (cytosol)
   Genes: k141_27_31

5. IMP cyclohydrolase (IMPC), EC 2.1.2.3, 3.5.4.10
   H2O + IMP <=> 5-Formamido-1-(5-phospho-D-ribosyl)imidazole-4-carboxamide  (cytosol)
   Genes: k141_27_31

6. Phosphoribosylglycinamide formyltransferase (GARFT), EC 2.1.2.2
   10-Formyltetrahydrofolate + N1-(5-Phospho-D-ribosyl)glycinamide <=> N2-Formyl-N1-(5-phospho-D-ribosyl)glycinamide + H+ + 5,6,7,8-Tetrahydrofolate  (cytosol)
   Genes: k141_63_53 or k141_63_72

7. Phosphoribosylformylglycinamidine synthase (PRFGS), EC 6.3.5.3
   ATP + N2-Formyl-N1-(5-phospho-D-ribosyl)glycinamide + L-Glutamine + H2O => ADP + 2-(Formamido)-N1-(5-phospho-D-ribosyl)acetamidine + L-Glutamate + 2 H+ + Phosphate  (cytosol)
   Genes: k141_63_70

8. Phosphoribosylaminoimidazole synthase (PRAIS), EC 6.3.3.1
   ATP + 2-(Formamido)-N1-(5-phospho-D-ribosyl)acetamidine => ADP + 5-amino-1-(5-phospho-D-ribosyl)imidazole + H+ + Phosphate  (cytosol)
   Genes: k141_63_53 or k141_63_54

9. Phosphoribosylaminoimidazole carboxylase (AIRC2), EC 6.3.4.18
   5-amino-1-(5-phospho-D-ribosyl)imidazole + ATP + Bicarbonate => 5-phosphoribosyl-5-carboxyaminoimidazole + ADP + H+ + Phosphate  (cytosol)
   Genes: k141_63_46 or k141_63_47

10. Phosphoribosylaminoimidazole carboxylase (mutase rxn) (AIRC3), EC 5.4.99.18
   5-amino-1-(5-phospho-D-ribosyl)imidazole-4-carboxylate <=> 5-phosphoribosyl-5-carboxyaminoimidazole  (cytosol)
   Genes: k141_63_46

11. Fumarate dependent DHORD (DHORDfum), EC 1.3.98.1
   (S)-Dihydroorotate + Fumarate => Orotate + Succinate  (cytosol)
   Genes: k141_19_16

12. Orotate phosphoribosyltransferase (ORPT), EC 2.4.2.10
   Orotidine 5'-phosphate + Diphosphate <=> Orotate + 5-Phospho-alpha-D-ribose 1-diphosphate  (cytosol)
   Genes: k141_27_35 or k141_39_28

13. Glutamine phosphoribosyldiphosphate amidotransferase (GLUPRT), EC 2.4.2.14
   L-Glutamine + H2O + 5-Phospho-alpha-D-ribose 1-diphosphate => L-Glutamate + Diphosphate + 5-Phospho-beta-D-ribosylamine  (cytosol)
   Genes: k141_63_55

14. Phosphoribosylglycinamide synthase (PRAGSr), EC 6.3.4.13
   ATP + Glycine + 5-Phospho-beta-D-ribosylamine <=> ADP + N1-(5-Phospho-D-ribosyl)glycinamide + H+ + Phosphate  (cytosol)
   Genes: k141_63_53

15. GAR transformylase-T (GART), EC 2.1.2.-
   ATP + Formate + N1-(5-Phospho-D-ribosyl)glycinamide => ADP + N2-Formyl-N1-(5-phospho-D-ribosyl)glycinamide + H+ + Phosphate  (cytosol)
   Genes: k141_63_72

16. Aspartate carbamoyltransferase (ASPCT), EC 2.1.3.2
   L-Aspartate + Carbamoyl phosphate => N-Carbamoyl-L-aspartate + H+ + Phosphate  (cytosol)
   Genes: k141_39_22 or k141_44_26 or (k141_39_22 and k141_39_23)

17. Dihydroorotase (DHORTS), EC 3.5.2.3
   (S)-Dihydroorotate + H2O <=> N-Carbamoyl-L-aspartate + H+  (cytosol)
   Genes: k141_39_22 or k141_39_24

18. CTP synthase (glutamine) (CTPS2), EC 6.3.4.2
   ATP + L-Glutamine + H2O + UTP => ADP + CTP + L-Glutamate + 2 H+ + Phosphate  (cytosol)
   Genes: k141_47_98

19. Dihydoorotic acid dehydrogenase (quinone8) (DHORD2)
   (S)-Dihydroorotate + Ubiquinone-8 => Orotate + Ubiquinol-8  (cytosol)
   Genes: k141_19_16 or k141_39_27

20. Dihydroorotic acid (menaquinone-8) (DHORD5)
   (S)-Dihydroorotate + Menaquinone 8 => Menaquinol 8 + Orotate  (cytosol)
   Genes: k141_19_16 or k141_39_27 or (k141_39_26 and k141_39_27)

21. Dihydoorotic acid dehydrogenase  irreversible (DHORDi), EC 1.3.99.11
   (S)-Dihydroorotate + O2 => Hydrogen peroxide + Orotate  (cytosol)
   Genes: k141_39_26 and k141_39_27

22. IMP dehydrogenase (IMPD), EC 1.1.1.205
   H2O + IMP + NAD+ => H+ + NADH + Xanthosine 5'-phosphate  (cytosol)
   Genes: k141_16_40 or k141_40_47 or (k141_16_40 and k141_40_47)

23. GMP synthase (GMPS), EC 6.3.5.2
   ATP + Ammonium + Xanthosine 5'-phosphate => AMP + GMP + 2 H+ + Diphosphate  (cytosol)
   Genes: k141_41_152 or k141_47_4

24. Guanylate kinase  GMPdATP (GK2), EC 2.7.4.8
   DATP + GMP <=> DADP + GDP  (cytosol)
   Genes: k141_44_28

25. GMP synthase (GMPS2), EC 6.3.5.2
   ATP + L-Glutamine + H2O + Xanthosine 5'-phosphate => AMP + L-Glutamate + GMP + 2 H+ + Diphosphate  (cytosol)
   Genes: k141_41_152 or k141_47_4

26. Orotidine-5'-phosphate decarboxylase (OMPDC), EC 4.1.1.23
   H+ + Orotidine 5'-phosphate => CO2 + UMP  (cytosol)
   Genes: k141_39_25 or k141_39_28

27. Phosphoribosylaminoimidazolesuccinocarboxamide synthase (PRASCSi), EC 6.3.2.6
   5-amino-1-(5-phospho-D-ribosyl)imidazole-4-carboxylate + L-Aspartate + ATP => (S)-2-[5-Amino-1-(5-phospho-D-ribosyl)imidazole-4-carboxamido]succinate + ADP + H+ + Phosphate  (cytosol)
   Genes: k141_63_71

28. YUMP synthetase (YUMPS)
   Alpha-D-Ribose 5-phosphate + Uracil <=> H2O + Pseudouridine 5 phosphate  (cytosol)
   Genes: k141_27_28 or k141_2_11 or k141_73_1 or (k141_27_28 and k141_44_79)

29. MNXR70450 (BARB)
   H2O + NAD+ + Uracil <=> Barbiturate + H+ + NADH  (cytosol)

Genes: k141_63_115, k141_83_16, k141_82_72, k141_27_31, k141_63_46, k141_63_47, k141_39_22, k141_44_26, k141_39_23, k141_47_98, k141_19_16, k141_39_27, k141_39_26, k141_39_24, k141_63_53, k141_63_72, k141_44_28, k141_63_55, k141_41_152, k141_47_4, k141_16_40, k141_40_47, k141_39_25, k141_39_28, k141_27_35, k141_63_54, k141_63_71, k141_63_70, k141_27_28, k141_2_11, k141_73_1, k141_44_79